iEhel (maureencarey/paradigm): Inositol phosphate metabolism
Organism: an organism or community that the file does not name
4 reactions and 8 genes.
The model file names no subsystems; reactions are grouped by the subsystem or pathway that their identifiers have in BiGG, VMH, KEGG or MetaCyc, so a group may be only a fragment of its pathway.

reaction | equation | compartment | EC | gene rule | PMID
Phosphatidylinositol 3-kinase | ATP + 1-phosphatidyl-1D-myo-inositol(1-) -> ADP + H+ + 1-phosphatidyl-1D-myo-inositol 3-phosphate(3-) | cytoplasm | 2.7.1.137, 2.7.1.154 | KMI_100500 | -
Phosphatidylinositol 3-phosphate 5-kinase | ATP + 1-phosphatidyl-1D-myo-inositol 3-phosphate(3-) -> ADP + H+ + 1-phosphatidyl-1D-myo-inositol 3,5-bisphosphate(5-) | cytoplasm | 2.7.1.150 | KMI_020430 or KMI_060440 or KMI_060910 or KMI_100140 | -
Phosphatidylinositol-3,4,5-trisphosphate 3-phosphatase | H2O + 1-phosphatidyl-1D-myo-inositol 3,4,5-trisphosphate(7-) -> Phosphatidylinositol 4,5-bisphosphate + Phosphate | cytoplasm | 3.1.3.67 | KMI_101180 | -
Phosphatidylinositol-4,5-bisphosphate 5-phosphatase | H2O + Phosphatidylinositol 4,5-bisphosphate -> 1-phosphatidyl-1D-myo-inositol 4-phosphate(3-) + Phosphate | cytoplasm | 3.1.3.36 | KMI_081400 or KMI_101300 | -